# Biosynthesis of secondary metabolites - Aurantimicrobium sp. MWH-Uga1 (part 2 of 2)
KEGG pathway auw01110
Organism: Aurantimicrobium sp. MWH-Uga1 (Prokaryotes > Bacteria > Actinomycetota > Aurantimicrobium)
Projected from a reference pathway through KEGG orthologs, so not all of it need apply to this organism.

[Further reactions]
* trans,trans-Farnesyl diphosphate <=> di-trans,poly-cis-Undecaprenyl diphosphate. trans,trans-Farnesyl diphosphate + 8 Isopentenyl diphosphate <=> di-trans,poly-cis-Undecaprenyl diphosphate + 8 Diphosphate (R06447, EC 2.5.1.31). Catalysed by undecaprenyl diphosphate synthase: AURUGA1_00965.
* Acyl-carrier protein + Malonyl-CoA <=> Malonyl-[acyl-carrier protein]. Malonyl-CoA + Acyl-carrier protein <=> CoA + Malonyl-[acyl-carrier protein] (R01626, EC 2.3.1.39). Catalysed by [acyl-carrier-protein] S-malonyltransferase: fabD (AURUGA1_00941).
* Acetyl-CoA <=> Malonyl-CoA. ATP + Acetyl-CoA + HCO3- <=> ADP + Orthophosphate + Malonyl-CoA (R00742, EC 6.4.1.2). Catalysed by acetyl-CoA/propionyl-CoA/long-chain acyl-CoA carboxylase, biotin carboxylase, biotin carboxyl carrier protein: accC (AURUGA1_01300).
* Acetaldehyde <=> Acetate. Acetaldehyde + NAD+ + H2O <=> Acetate + NADH + H+ (R00710, EC 1.2.1.3). Catalysed by aldehyde dehydrogenase (NAD+): geoB (AURUGA1_00410), alkH (AURUGA1_00544), aldA (AURUGA1_01365).
* Acetate <=> Acetyl-CoA. ATP + Acetate + CoA <=> AMP + Diphosphate + Acetyl-CoA (R00235, EC 6.2.1.1). Catalysed by acetyl-CoA synthetase: acsA_2 (AURUGA1_01341).
* Propanoyl-CoA + Acetyl-CoA <=> 2-Methylacetoacetyl-CoA. Propanoyl-CoA + Acetyl-CoA <=> CoA + 2-Methylacetoacetyl-CoA (R00927, EC 2.3.1.16). Catalysed by acetyl-CoA acyltransferase: paaJ.
* Acetaldehyde <=> Acetate. Acetaldehyde + NADP+ + H2O <=> Acetate + NADPH + H+ (R00711, EC 1.2.1.-). Catalysed by aldehyde dehydrogenase: thcA (AURUGA1_00137).
* Malonyl-CoA <=> Dodecanoyl-[acyl-carrier protein]. Malonyl-CoA + Acetyl-CoA <=> Dodecanoyl-[acyl-carrier protein] (R11671). Catalysed by 3-oxoacyl-[acyl-carrier protein] reductase: fabG_1 (AURUGA1_00033), fabG1 (AURUGA1_00777); [acyl-carrier-protein] S-malonyltransferase: fabD.
* L-Aspartate <=> Oxaloacetate. L-Aspartate + 2-Oxoglutarate <=> Oxaloacetate + L-Glutamate (R00355, EC 2.6.1.1). Catalysed by aspartate aminotransferase: AURUGA1_01398.
* Pyruvate <=> Phosphoenolpyruvate. ATP + Pyruvate + H2O <=> AMP + Phosphoenolpyruvate + Orthophosphate (R00199, EC 2.7.9.2). Catalysed by pyruvate, water dikinase: ppsA (AURUGA1_00403), cmdD (AURUGA1_00404).
* Pyruvate <=> Phosphoenolpyruvate. ATP + Pyruvate <=> ADP + Phosphoenolpyruvate (R00200, EC 2.7.1.40). Catalysed by pyruvate kinase: pyk (AURUGA1_00833).
* Pyruvate <=> Acetyl-CoA. Pyruvate + CoA + NAD+ <=> Acetyl-CoA + CO2 + NADH + H+ (R00209, EC 1.2.1.104). Catalysed by pyruvate dehydrogenase E1 component: aceE (AURUGA1_00939); dihydrolipoyl dehydrogenase: pdhD; pyruvate dehydrogenase E2 component (dihydrolipoyllysine-residue acetyltransferase): aceF (AURUGA1_00919).
* Oxaloacetate <=> Phosphoenolpyruvate. GTP + Oxaloacetate <=> GDP + Phosphoenolpyruvate + CO2 (R00431, EC 4.1.1.32). Catalysed by phosphoenolpyruvate carboxykinase (GTP): pckG (AURUGA1_00358).
* Oxaloacetate <=> Phosphoenolpyruvate. ITP + Oxaloacetate <=> IDP + Phosphoenolpyruvate + CO2 (R00726, EC 4.1.1.32). Catalysed by phosphoenolpyruvate carboxykinase (GTP): pckG.
* Sinapyl alcohol <=> Syringyl lignin (R03919, EC 1.11.1.21). Catalysed by catalase-peroxidase: katG (AURUGA1_00951).
* 3,4-Dihydroxy-L-phenylalanine <=> Dopamine. 3,4-Dihydroxy-L-phenylalanine <=> Dopamine + CO2 (R02080, EC 4.1.1.28). Catalysed by aromatic-L-amino-acid/L-tryptophan decarboxylase: ddc_1.
* L-Tyrosine <=> 3-(4-Hydroxyphenyl)pyruvate. L-Tyrosine + 2-Oxoglutarate <=> 3-(4-Hydroxyphenyl)pyruvate + L-Glutamate (R00734, EC 2.6.1.1, 2.6.1.9). Catalysed by aspartate aminotransferase: AURUGA1_01398; histidinol-phosphate aminotransferase: hisC, pat.
* L-Tyrosine <=> Tyramine. L-Tyrosine <=> Tyramine + CO2 (R00736, EC 4.1.1.28). Catalysed by aromatic-L-amino-acid/L-tryptophan decarboxylase: ddc_1.
* Coniferyl alcohol <=> Guaiacyl lignin (R02596, EC 1.11.1.21). Catalysed by catalase-peroxidase: katG.
* 4-Coumaryl alcohol <=> p-Hydroxyphenyl lignin (R04007, EC 1.11.1.21). Catalysed by catalase-peroxidase: katG.
* Isopentenyl diphosphate + Geranyl diphosphate <=> 2-cis,6-trans-Farnesyl diphosphate. Geranyl diphosphate + Isopentenyl diphosphate <=> 2-cis,6-trans-Farnesyl diphosphate + Diphosphate (R08528, EC 2.5.1.68). Catalysed by short-chain Z-isoprenyl diphosphate synthase: AURUGA1_00394.
* Dimethylallyl diphosphate <=> tRNA containing 6-isopentenyladenosine. Dimethylallyl diphosphate + tRNA adenine <=> Diphosphate + tRNA containing 6-isopentenyladenosine (R01122, EC 2.5.1.75). Catalysed by tRNA dimethylallyltransferase: miaA (AURUGA1_01028).
* Dimethylallyl diphosphate <=> 1-Hydroxy-2-methyl-2-butenyl 4-diphosphate. Dimethylallyl diphosphate + 2 Oxidized ferredoxin + H2O <=> 1-Hydroxy-2-methyl-2-butenyl 4-diphosphate + 2 Reduced ferredoxin + 2 H+ (R08210, EC 1.17.7.4). Catalysed by 4-hydroxy-3-methylbut-2-en-1-yl diphosphate reductase: ispH.
* 2-Oxoglutarate <=> Succinyl-CoA. 2-Oxoglutarate + CoA + NAD+ <=> Succinyl-CoA + CO2 + NADH + H+ (R08549, EC 1.2.1.105). Catalysed by dihydrolipoyl dehydrogenase: pdhD; multifunctional 2-oxoglutarate metabolism enzyme: kgd (AURUGA1_01240).
* L-Glutamate <=> 2-Oxoglutarate. 2 L-Glutamate + NADP+ <=> L-Glutamine + 2-Oxoglutarate + NADPH + H+ (R00114, EC 1.4.1.13). Catalysed by glutamate synthase (NADPH) large chain: gltB_2 (AURUGA1_00835); glutamate synthase (NADPH) small chain: gltB_1 (AURUGA1_00834).
* L-Glutamate <=> L-Glutamyl 5-phosphate. ATP + L-Glutamate <=> ADP + L-Glutamyl 5-phosphate (R00239, EC 2.7.2.11). Catalysed by glutamate 5-kinase: proB_1 (AURUGA1_00742).
* L-Glutamate <=> N-Acetyl-L-glutamate. Acetyl-CoA + L-Glutamate <=> CoA + N-Acetyl-L-glutamate (R00259, EC 2.3.1.1). Catalysed by amino-acid N-acetyltransferase: argA (AURUGA1_00134); glutamate N-acetyltransferase / amino-acid N-acetyltransferase: argJ (AURUGA1_00652).
* N-Acetyl-L-glutamate <=> N-Acetyl-L-glutamate 5-phosphate. ATP + N-Acetyl-L-glutamate <=> ADP + N-Acetyl-L-glutamate 5-phosphate (R02649, EC 2.7.2.8). Catalysed by acetylglutamate kinase: argB (AURUGA1_00653).
* Uroporphyrinogen I <=> Coproporphyrinogen I. Uroporphyrinogen I <=> Coproporphyrinogen I + 4 CO2 (R04972, EC 4.1.1.37). Catalysed by uroporphyrinogen decarboxylase: hemE.
* Coproporphyrinogen III <=> Coproporphyrin III. Coproporphyrinogen III + 3 Oxygen <=> Coproporphyrin III + 3 Hydrogen peroxide (R04178, EC 1.3.3.15). Catalysed by protoporphyrinogen/coproporphyrinogen III oxidase: hemY.
* Heme <=> Heme O. Heme + H2O + trans,trans-Farnesyl diphosphate <=> Heme O + Diphosphate (R07411, EC 2.5.1.141). Catalysed by heme o synthase: ctaB (AURUGA1_00978).
* Heme O <=> Heme A. Heme O + H2O + 2 Acceptor <=> Heme A + 2 Reduced acceptor (R07412, EC 1.17.99.9). Catalysed by heme a synthase: ctaA (AURUGA1_00977).
* 3-Phospho-D-glycerate <=> 3-Phospho-D-glyceroyl phosphate. ATP + 3-Phospho-D-glycerate <=> ADP + 3-Phospho-D-glyceroyl phosphate (R01512, EC 2.7.2.3). Catalysed by phosphoglycerate kinase: pgk (AURUGA1_00989).
* 3-Phospho-D-glycerate <=> 3-Phosphonooxypyruvate. 3-Phospho-D-glycerate + NAD+ <=> 3-Phosphonooxypyruvate + NADH + H+ (R01513, EC 1.1.1.95). Catalysed by D-3-phosphoglycerate dehydrogenase / 2-oxoglutarate reductase: serA (AURUGA1_01092).
* L-Serine <=> Pyruvate. L-Serine <=> Pyruvate + Ammonia (R00220, EC 4.3.1.17, 4.3.1.19). Catalysed by L-serine dehydratase: tdcG (AURUGA1_00332); threonine dehydratase: tdcB (AURUGA1_00388).
* L-Serine <=> O-Phospho-L-serine. O-Phospho-L-serine + H2O <=> L-Serine + Orthophosphate (R00582, EC 3.1.3.3). Catalysed by phosphoserine phosphatase: serB (AURUGA1_00778).
* O-Phospho-L-serine <=> 3-Phosphonooxypyruvate. O-Phospho-L-serine + 2-Oxoglutarate <=> 3-Phosphonooxypyruvate + L-Glutamate (R04173, EC 2.6.1.52). Catalysed by phosphoserine aminotransferase: serC (AURUGA1_00306).
* L-Cystathionine <=> L-Homocysteine. L-Cystathionine + H2O <=> L-Homocysteine + Ammonia + Pyruvate (R01286, EC 4.4.1.13). Catalysed by cysteine-S-conjugate beta-lyase: patB (AURUGA1_00324).
* L-Homocysteine <=> L-Methionine. 5-Methyltetrahydrofolate + L-Homocysteine <=> Tetrahydrofolate + L-Methionine (R00946, EC 2.1.1.13). Catalysed by 5-methyltetrahydrofolate--homocysteine methyltransferase: metH (AURUGA1_00093).
* 2-(2'-Methylthio)ethylmalic acid <=> 3-(2'-Methylthio)ethylmalic acid (R08620, EC 4.2.1.170). Catalysed by 3-isopropylmalate/(R)-2-methylmalate dehydratase large subunit: leuC.
* 2-Oxo-5-methylthiopentanoic acid <=> Homomethionine. 2-Oxo-5-methylthiopentanoic acid + L-Amino acid <=> Homomethionine + 2-Oxo acid (R08622, EC 2.6.1.-). Catalysed by branched-chain amino acid aminotransferase: ilvE.
* L-Homocysteine <=> L-Methionine. S-Methyl-L-methionine + L-Homocysteine <=> 2 L-Methionine (R11063, EC 2.1.1.10). Catalysed by homocysteine S-methyltransferase: mmuM (AURUGA1_00331).
* 2-Phospho-D-glycerate <=> Phosphoenolpyruvate. 2-Phospho-D-glycerate <=> Phosphoenolpyruvate + H2O (R00658, EC 4.2.1.11). Catalysed by enolase 1/2/3: eno (AURUGA1_00362).
* 2-Phospho-D-glycerate <=> 3-Phospho-D-glycerate (R01518, EC 5.4.2.11). Catalysed by 2,3-bisphosphoglycerate-dependent phosphoglycerate mutase: gpmA (AURUGA1_00284).
* Ammonia <=> L-Glutamine. L-Glutamine + H2O <=> L-Glutamate + Ammonia (R00256, EC 3.5.1.2, 6.3.5.5). Catalysed by carbamoyl-phosphate synthase large subunit: carB; carbamoyl-phosphate synthase small subunit: carA; phosphoribosylformylglycinamidine synthase subunit PurQ / glutaminase: purQ (AURUGA1_01496).
* L-Proline <=> (S)-1-Pyrroline-5-carboxylate. L-Proline + NAD+ <=> (S)-1-Pyrroline-5-carboxylate + NADH + H+ (R01248, EC 1.5.1.2). Catalysed by pyrroline-5-carboxylate reductase: proC (AURUGA1_01545).
* L-Proline <=> (S)-1-Pyrroline-5-carboxylate. L-Proline + NADP+ <=> (S)-1-Pyrroline-5-carboxylate + NADPH + H+ (R01251, EC 1.5.1.2). Catalysed by pyrroline-5-carboxylate reductase: proC.
* L-Proline <=> (S)-1-Pyrroline-5-carboxylate. L-Proline + Quinone <=> (S)-1-Pyrroline-5-carboxylate + Hydroquinone (R01253, EC 1.5.5.2). Catalysed by RHH-type transcriptional regulator, proline utilization regulon repressor / proline dehydrogenase / delta 1-pyrroline-5-carboxylate dehydrogenase: putA (AURUGA1_00504).
* ATP + Glycerol <=> ADP + sn-Glycerol 3-phosphate (R00847, EC 2.7.1.30). Catalysed by glycerol kinase: glpK (AURUGA1_00817).
* Links sn-Glycerol 3-phosphate and Glycerol. sn-Glycerol 3-phosphate + H2O <=> Glycerol + Orthophosphate (R00841, EC 3.1.3.21). Catalysed by glycerol-1-phosphatase: yutF (AURUGA1_00666).
* Links D-Glyceraldehyde and D-Glycerate. D-Glyceraldehyde + NAD+ + H2O <=> D-Glycerate + NADH + H+ (R01752, EC 1.2.1.3). Catalysed by aldehyde dehydrogenase (NAD+): geoB, alkH, aldA.
* Phosphatidate <=> CDP-diacylglycerol. CTP + Phosphatidate <=> Diphosphate + CDP-diacylglycerol (R01799, EC 2.7.7.41). Catalysed by phosphatidate cytidylyltransferase: cdsA (AURUGA1_00574).
* Phosphatidate <=> 1-Acyl-sn-glycerol 3-phosphate. Phosphatidate + CoA <=> 1-Acyl-sn-glycerol 3-phosphate + Acyl-CoA (R02241, EC 2.3.1.51). Catalysed by 1-acyl-sn-glycerol-3-phosphate acyltransferase: plsC_1 (AURUGA1_00718), plsC_2 (AURUGA1_01080).
* 1,2-Diacyl-sn-glycerol <=> Phosphatidate. ATP + 1,2-Diacyl-sn-glycerol <=> ADP + Phosphatidate (R02240, EC 2.7.1.107). Catalysed by diacylglycerol kinase (ATP): dagK (AURUGA1_01086).
* ADP <=> ATP. ATP + NDP <=> ADP + Nucleoside triphosphate (R00331, EC 2.7.4.6). Catalysed by nucleoside-diphosphate kinase: ndkA (AURUGA1_00731).
* L-Glutamate 5-semialdehyde <=> L-Glutamyl 5-phosphate. L-Glutamate 5-semialdehyde + Orthophosphate + NADP+ <=> L-Glutamyl 5-phosphate + NADPH + H+ (R03313, EC 1.2.1.41). Catalysed by glutamate-5-semialdehyde dehydrogenase: proA (AURUGA1_00745).
* N-Acetyl-L-glutamate 5-semialdehyde <=> N-Acetyl-L-glutamate 5-phosphate. N-Acetyl-L-glutamate 5-semialdehyde + Orthophosphate + NADP+ <=> N-Acetyl-L-glutamate 5-phosphate + NADPH + H+ (R03443, EC 1.2.1.38). Catalysed by N-acetyl-gamma-glutamyl-phosphate reductase: argC (AURUGA1_00651).
* sn-Glycerol 3-phosphate <=> Glycerone phosphate. sn-Glycerol 3-phosphate + NAD+ <=> Glycerone phosphate + NADH + H+ (R00842, EC 1.1.1.94). Catalysed by glycerol-3-phosphate dehydrogenase (NAD(P)+): gpsA (AURUGA1_01079).
* sn-Glycerol 3-phosphate <=> Glycerone phosphate. sn-Glycerol 3-phosphate + NADP+ <=> Glycerone phosphate + NADPH + H+ (R00844, EC 1.1.1.94). Catalysed by glycerol-3-phosphate dehydrogenase (NAD(P)+): gpsA.
* sn-Glycerol 3-phosphate <=> Glycerone phosphate. sn-Glycerol 3-phosphate + FAD <=> Glycerone phosphate + FADH2 (R00848, EC 1.1.5.3). Catalysed by glycerol-3-phosphate dehydrogenase: glpD (AURUGA1_00220).
* D-Ribulose 5-phosphate <=> D-Xylulose 5-phosphate (R01529, EC 5.1.3.1). Catalysed by ribulose-phosphate 3-epimerase: rpe (AURUGA1_00847).
* 2-Polyprenyl-6-methoxy-1,4-benzoquinone <=> 2-Polyprenyl-3-methyl-6-methoxy-1,4-benzoquinone. 2-Polyprenyl-6-methoxy-1,4-benzoquinone + S-Adenosyl-L-methionine <=> 2-Polyprenyl-3-methyl-6-methoxy-1,4-benzoquinone + S-Adenosyl-L-homocysteine (R08774). Catalysed by demethylmenaquinone methyltransferase / 2-methoxy-6-polyprenyl-1,4-benzoquinol methylase: ubiE.
* D-Fructose 1,6-bisphosphate <=> Glycerone phosphate + D-Glyceraldehyde 3-phosphate (R01068, EC 4.1.2.13). Catalysed by fructose-bisphosphate aldolase, class II: fba (AURUGA1_00432).
* D-Glyceraldehyde 3-phosphate <=> Glycerone phosphate (R01015, EC 5.3.1.1). Catalysed by triosephosphate isomerase (TIM): tpiA (AURUGA1_00988).
* D-Glyceraldehyde 3-phosphate <=> 3-Phospho-D-glyceroyl phosphate. D-Glyceraldehyde 3-phosphate + Orthophosphate + NAD+ <=> 3-Phospho-D-glyceroyl phosphate + NADH + H+ (R01061, EC 1.2.1.12). Catalysed by glyceraldehyde 3-phosphate dehydrogenase (phosphorylating): gap (AURUGA1_00704), gap2 (AURUGA1_00990).
* D-Glyceraldehyde 3-phosphate + D-Fructose 6-phosphate <=> D-Erythrose 4-phosphate + D-Xylulose 5-phosphate. D-Fructose 6-phosphate + D-Glyceraldehyde 3-phosphate <=> D-Erythrose 4-phosphate + D-Xylulose 5-phosphate (R01067, EC 2.2.1.1). Catalysed by transketolase: tkt (AURUGA1_00980).
* D-Glyceraldehyde 3-phosphate + Sedoheptulose 7-phosphate <=> D-Xylulose 5-phosphate + D-Ribose 5-phosphate. Sedoheptulose 7-phosphate + D-Glyceraldehyde 3-phosphate <=> D-Ribose 5-phosphate + D-Xylulose 5-phosphate (R01641, EC 2.2.1.1). Catalysed by transketolase: tkt.
* D-Ribose 5-phosphate <=> 5-Phospho-alpha-D-ribose 1-diphosphate. ATP + D-Ribose 5-phosphate <=> AMP + 5-Phospho-alpha-D-ribose 1-diphosphate (R01049, EC 2.7.6.1). Catalysed by ribose-phosphate pyrophosphokinase: prs (AURUGA1_00346).
* D-Ribose 5-phosphate <=> D-Ribulose 5-phosphate (R01056, EC 5.3.1.6). Catalysed by ribose 5-phosphate isomerase B: rpiB (AURUGA1_00618).
* D-Glyceraldehyde 3-phosphate + Sedoheptulose 7-phosphate <=> D-Erythrose 4-phosphate + D-Fructose 6-phosphate. Sedoheptulose 7-phosphate + D-Glyceraldehyde 3-phosphate <=> D-Erythrose 4-phosphate + D-Fructose 6-phosphate (R08575, EC 2.2.1.2). Catalysed by transaldolase: tal (AURUGA1_00981).
* D-Fructose 6-phosphate <=> D-Fructose 1,6-bisphosphate. D-Fructose 1,6-bisphosphate + H2O <=> D-Fructose 6-phosphate + Orthophosphate (R00762, EC 3.1.3.11). Catalysed by fructose-1,6-bisphosphatase II: glpX (AURUGA1_00433).
* L-2-Aminoadipate <=> 2-Oxoadipate. L-2-Aminoadipate + 2-Oxoglutarate <=> 2-Oxoadipate + L-Glutamate (R01939, EC 2.6.1.39). Catalysed by 2-aminoadipate transaminase: lysN.
* 2-Oxoadipate <=> Glutaryl-CoA. 2-Oxoadipate + CoA + NAD+ <=> Glutaryl-CoA + CO2 + NADH + H+ (R01933, EC 1.2.1.-). Catalysed by dihydrolipoyl dehydrogenase: pdhD.
* Glutaryl-CoA <=> Crotonoyl-CoA. Glutaryl-CoA + Electron-transferring flavoprotein <=> Crotonoyl-CoA + Reduced electron-transferring flavoprotein + CO2 (R02488, EC 1.3.8.6). Catalysed by glutaryl-CoA dehydrogenase: acdA (AURUGA1_00516).
* Indole <=> L-Tryptophan. L-Serine + Indole <=> L-Tryptophan + H2O (R00674, EC 4.2.1.20). Catalysed by tryptophan synthase alpha chain: trpA; tryptophan synthase beta chain: trpB.
* L-Arginine <=> Agmatine. L-Arginine <=> Agmatine + CO2 (R00566, EC 4.1.1.19). Catalysed by arginine decarboxylase: speA_1 (AURUGA1_00256), speA_2 (AURUGA1_00314).
* Agmatine <=> N-Carbamoylputrescine. Agmatine + H2O <=> N-Carbamoylputrescine + Ammonia (R01416, EC 3.5.3.12). Catalysed by agmatine deiminase: aguA (AURUGA1_01404).
* Propanoyl-CoA <=> (S)-Methylmalonyl-CoA. ATP + Propanoyl-CoA + HCO3- <=> ADP + Orthophosphate + (S)-Methylmalonyl-CoA (R01859, EC 6.4.1.3). Catalysed by acetyl-CoA/propionyl-CoA/long-chain acyl-CoA carboxylase, biotin carboxylase, biotin carboxyl carrier protein: accC; propionyl-CoA/long-chain acyl-CoA carboxylase carboxyl transferase subunit: accD5 (AURUGA1_01295).
* Prephenate <=> 3-(4-Hydroxyphenyl)pyruvate. Prephenate + NAD+ <=> 3-(4-Hydroxyphenyl)pyruvate + CO2 + NADH + H+ (R01728, EC 1.3.1.12). Catalysed by prephenate dehydrogenase: AURUGA1_00685.
* Isocitrate <=> Oxalosuccinate. Isocitrate + NADP+ <=> Oxalosuccinate + NADPH + H+ (R01899, EC 1.1.1.42). Catalysed by isocitrate dehydrogenase: icd (AURUGA1_01456).
* Oxalosuccinate <=> 2-Oxoglutarate. Oxalosuccinate <=> 2-Oxoglutarate + CO2 (R00268, EC 1.1.1.42). Catalysed by isocitrate dehydrogenase: icd.
* (S)-Malate <=> Oxaloacetate. (S)-Malate + Quinone <=> Oxaloacetate + Hydroquinone (R00361, EC 1.1.5.4). Catalysed by malate dehydrogenase (quinone): mqo1 (AURUGA1_01351).
* (S)-Malate <=> Fumarate. (S)-Malate <=> Fumarate + H2O (R01082, EC 4.2.1.2). Catalysed by fumarate hydratase, class I: fumB (AURUGA1_00259); fumarate hydratase, class II: fumC (AURUGA1_00424).
* D-Glucose 1-phosphate <=> alpha-D-Glucose 6-phosphate (R00959, EC 5.4.2.2). Catalysed by phosphoglucomutase: pgm (AURUGA1_00075).
* alpha-D-Glucose 6-phosphate <=> beta-D-Glucose 6-phosphate (R02739, EC 5.3.1.9). Catalysed by glucose-6-phosphate isomerase: pgi (AURUGA1_009782).
* beta-D-Glucose 6-phosphate <=> D-Glucono-1,5-lactone 6-phosphate. beta-D-Glucose 6-phosphate + NADP+ <=> D-Glucono-1,5-lactone 6-phosphate + NADPH + H+ (R02736, EC 1.1.1.363, 1.1.1.49). Catalysed by glucose-6-phosphate 1-dehydrogenase: zwf (AURUGA1_00983).
* D-Glucono-1,5-lactone 6-phosphate <=> 6-Phospho-D-gluconate. D-Glucono-1,5-lactone 6-phosphate + H2O <=> 6-Phospho-D-gluconate (R02035, EC 3.1.1.31). Catalysed by 6-phosphogluconolactonase: pgl (AURUGA1_00985).
* 6-Phospho-D-gluconate <=> D-Ribulose 5-phosphate. 6-Phospho-D-gluconate + NADP+ <=> D-Ribulose 5-phosphate + CO2 + NADPH + H+ (R01528, EC 1.1.1.44). Catalysed by 6-phosphogluconate dehydrogenase: gnd (AURUGA1_00351).
* 6-Phospho-D-gluconate <=> D-Ribulose 5-phosphate. 6-Phospho-D-gluconate + NAD+ <=> D-Ribulose 5-phosphate + CO2 + NADH + H+ (R10221, EC 1.1.1.343). Catalysed by 6-phosphogluconate dehydrogenase: gnd.
* beta-D-Glucose 6-phosphate <=> D-Glucono-1,5-lactone 6-phosphate. beta-D-Glucose 6-phosphate + NAD+ <=> D-Glucono-1,5-lactone 6-phosphate + NADH + H+ (R10907, EC 1.1.1.363). Catalysed by glucose-6-phosphate 1-dehydrogenase: zwf.
* alpha-D-Glucose 6-phosphate <=> beta-D-Fructose 6-phosphate (R02740, EC 5.3.1.9). Catalysed by glucose-6-phosphate isomerase: pgi.
* alpha-D-Glucose 6-phosphate <=> D-Fructose 6-phosphate (R13199, EC 5.3.1.9). Catalysed by glucose-6-phosphate isomerase: pgi.
* D-Glucose 1-phosphate <=> D-Glucose 6-phosphate (R08639, EC 5.4.2.2). Catalysed by phosphoglucomutase: pgm.
* D-Glucose 6-phosphate <=> D-Glucose. ATP + D-Glucose <=> ADP + D-Glucose 6-phosphate (R00299, EC 2.7.1.2). Catalysed by glucokinase: glkA (AURUGA1_00717).
* D-Glucose 6-phosphate <=> D-Fructose 6-phosphate (R00771, EC 5.3.1.9). Catalysed by glucose-6-phosphate isomerase: pgi.
* 1D-myo-Inositol 3-phosphate <=> myo-Inositol. 1D-myo-Inositol 3-phosphate + H2O <=> myo-Inositol + Orthophosphate (R01187, EC 3.1.3.25). Catalysed by myo-inositol-1(or 4)-monophosphatase: suhB (AURUGA1_01453).
* myo-Inositol <=> 2,4,6/3,5-Pentahydroxycyclohexanone. myo-Inositol + NAD+ <=> 2,4,6/3,5-Pentahydroxycyclohexanone + NADH + H+ (R01183, EC 1.1.1.18). Catalysed by myo-inositol 2-dehydrogenase / D-chiro-inositol 1-dehydrogenase: iolG (AURUGA1_00442).
* L-Homoserine <=> O-Succinyl-L-homoserine. Succinyl-CoA + L-Homoserine <=> CoA + O-Succinyl-L-homoserine (R01777, EC 2.3.1.46). Catalysed by homoserine O-acetyltransferase/O-succinyltransferase: metX (AURUGA1_01258).
* O-Succinyl-L-homoserine <=> Succinate + L-Cystathionine. O-Succinyl-L-homoserine + L-Cysteine <=> L-Cystathionine + Succinate (R03260, EC 2.5.1.48). Catalysed by cystathionine gamma-synthase: metB (AURUGA1_00971).
* Succinate <=> Succinyl-CoA. ATP + Succinate + CoA <=> ADP + Orthophosphate + Succinyl-CoA (R00405, EC 6.2.1.5). Catalysed by succinyl-CoA synthetase alpha subunit: sucD (AURUGA1_01438); succinyl-CoA synthetase beta subunit: sucC (AURUGA1_01439).
* Succinate <=> Fumarate. Quinone + Succinate <=> Hydroquinone + Fumarate (R02164, EC 1.3.5.1). Catalysed by succinate dehydrogenase flavoprotein subunit: sdhA (AURUGA1_01307); succinate dehydrogenase iron-sulfur subunit: sdhB (AURUGA1_01308); succinate dehydrogenase cytochrome b subunit: AURUGA1_01305; succinate dehydrogenase membrane anchor subunit: AURUGA1_01306.
* L-Threonine <=> Glycine. L-Threonine <=> Glycine + Acetaldehyde (R00751, EC 4.1.2.48). Catalysed by threonine aldolase: ltaE (AURUGA1_01571).
* L-Threonine <=> 2-Oxobutanoate. L-Threonine <=> 2-Oxobutanoate + Ammonia (R00996, EC 4.3.1.19). Catalysed by threonine dehydratase: tdcB.
* Fe-coproporphyrin III <=> Coproporphyrin III. Fe-coproporphyrin III + 2 H+ <=> Coproporphyrin III + Fe2+ (R11329, EC 4.99.1.9). Catalysed by protoporphyrin/coproporphyrin ferrochelatase: hemH.
* Aminofructose 6-phosphate <=> Iminoerythrose 4-phosphate. Aminofructose 6-phosphate + D-Ribose 5-phosphate <=> Iminoerythrose 4-phosphate + Sedoheptulose 7-phosphate (R06590, EC 2.2.1.1). Catalysed by transketolase: tkt.
* AMP <=> ADP. ATP + AMP <=> 2 ADP (R00127, EC 2.7.4.3). Catalysed by adenylate kinase: adk (AURUGA1_00186).
* IMP <=> 1-(5'-Phosphoribosyl)-5-formamido-4-imidazolecarboxamide. IMP + H2O <=> 1-(5'-Phosphoribosyl)-5-formamido-4-imidazolecarboxamide (R01127, EC 3.5.4.10). Catalysed by phosphoribosylaminoimidazolecarboxamide formyltransferase / IMP cyclohydrolase: purH (AURUGA1_01434).
* IMP <=> Xanthosine 5'-phosphate. IMP + NAD+ + H2O <=> Xanthosine 5'-phosphate + NADH + H+ (R01130, EC 1.1.1.205). Catalysed by IMP dehydrogenase: AURUGA1_00221, guaB (AURUGA1_00222).
* Xanthosine 5'-phosphate <=> Xanthine. Xanthosine 5'-phosphate + Diphosphate <=> Xanthine + 5-Phospho-alpha-D-ribose 1-diphosphate (R02142, EC 2.4.2.8). Catalysed by hypoxanthine phosphoribosyltransferase: hpt (AURUGA1_00117).
* Xanthosine <=> Xanthine. Xanthosine + Orthophosphate <=> Xanthine + alpha-D-Ribose 1-phosphate (R02297, EC 2.4.2.1). Catalysed by purine-nucleoside phosphorylase: punA_1 (AURUGA1_01302), punA_2 (AURUGA1_01367).
* L-Asparagine <=> L-Aspartate. ATP + L-Aspartate + L-Glutamine + H2O <=> AMP + Diphosphate + L-Asparagine + L-Glutamate (R00578, EC 6.3.5.4). Catalysed by asparagine synthase (glutamine-hydrolysing): asnB (AURUGA1_00658).
* Ethanol <=> Acetaldehyde. Ethanol + NADP+ <=> Acetaldehyde + NADPH + H+ (R00746, EC 1.1.1.2). Catalysed by alcohol dehydrogenase (NADP+): yahK (AURUGA1_01406).
* Ethanol <=> Acetaldehyde. Ethanol + NAD+ <=> Acetaldehyde + NADH + H+ (R00754, EC 1.1.1.1). Catalysed by alcohol dehydrogenase, propanol-preferring: adhT (AURUGA1_00489), adh (AURUGA1_01420).
* 5-Phosphoribosylamine <=> 5-Phospho-alpha-D-ribose 1-diphosphate. 5-Phosphoribosylamine + Diphosphate + L-Glutamate <=> L-Glutamine + 5-Phospho-alpha-D-ribose 1-diphosphate + H2O (R01072, EC 2.4.2.14). Catalysed by amidophosphoribosyltransferase: purF (AURUGA1_01519).
* L-Leucine <=> 4-Methyl-2-oxopentanoate. L-Leucine + 2-Oxoglutarate <=> 4-Methyl-2-oxopentanoate + L-Glutamate (R01090, EC 2.6.1.42). Catalysed by branched-chain amino acid aminotransferase: ilvE.
* Butanoyl-CoA <=> Crotonoyl-CoA. Butanoyl-CoA + FAD <=> FADH2 + Crotonoyl-CoA (R01175, EC 1.3.3.6). Catalysed by acyl-CoA oxidase: fadE.
* alpha-D-Glucose <=> beta-D-Glucose (R01602, EC 5.1.3.3). Catalysed by aldose 1-epimerase: mro (AURUGA1_01383).
* beta-D-Glucose <=> beta-D-Glucose 6-phosphate. ATP + beta-D-Glucose <=> ADP + beta-D-Glucose 6-phosphate (R01600, EC 2.7.1.2). Catalysed by glucokinase: glkA.
* beta-D-Glucose <=> beta-D-Glucose 6-phosphate. Polyphosphate + beta-D-Glucose <=> Polyphosphate + beta-D-Glucose 6-phosphate (R02187, EC 2.7.1.63). Catalysed by polyphosphate glucokinase: ppgK (AURUGA1_00932).
* Apo-[acyl-carrier protein] <=> Acyl-carrier protein. CoA + Apo-[acyl-carrier protein] <=> Adenosine 3',5'-bisphosphate + Acyl-carrier protein (R01625, EC 2.7.8.7). Catalysed by holo-[acyl-carrier protein] synthase: acpS (AURUGA1_00200).
* alpha-D-Glucose <=> alpha-D-Glucose 6-phosphate. ATP + alpha-D-Glucose <=> ADP + alpha-D-Glucose 6-phosphate (R01786, EC 2.7.1.2). Catalysed by glucokinase: glkA.
* alpha-D-Glucose <=> alpha-D-Glucose 6-phosphate. Polyphosphate + alpha-D-Glucose <=> Polyphosphate + alpha-D-Glucose 6-phosphate (R02189, EC 2.7.1.63). Catalysed by polyphosphate glucokinase: ppgK.
* Links (S)-2-Methylbutanoyl-CoA and CoA. (S)-2-Methylbutanoyl-CoA + Enzyme N6-(dihydrolipoyl)lysine <=> CoA + [Dihydrolipoyllysine-residue (2-methylpropanoyl)transferase] S-(2-methylbutanoyl)dihydrolipoyllysine (R03174, EC 2.3.1.168). Catalysed by 2-oxoisovalerate dehydrogenase E2 component (dihydrolipoyl transacylase): pdhC (AURUGA1_00061).
* 5-Phosphoribosylamine <=> 5'-Phosphoribosylglycinamide. ATP + 5-Phosphoribosylamine + Glycine <=> ADP + Orthophosphate + 5'-Phosphoribosylglycinamide (R04144, EC 6.3.4.13). Catalysed by phosphoribosylamine---glycine ligase: purD (AURUGA1_01477).
* 5'-Phosphoribosylglycinamide <=> 5'-Phosphoribosyl-N-formylglycinamide. 10-Formyltetrahydrofolate + 5'-Phosphoribosylglycinamide <=> Tetrahydrofolate + 5'-Phosphoribosyl-N-formylglycinamide (R04325, EC 2.1.2.2). Catalysed by phosphoribosylglycinamide formyltransferase 1: purN (AURUGA1_01435).
* 5'-Phosphoribosyl-N-formylglycinamide <=> 2-(Formamido)-N1-(5'-phosphoribosyl)acetamidine. ATP + 5'-Phosphoribosyl-N-formylglycinamide + L-Glutamine + H2O <=> ADP + Orthophosphate + 2-(Formamido)-N1-(5'-phosphoribosyl)acetamidine + L-Glutamate (R04463, EC 6.3.5.3). Catalysed by phosphoribosylformylglycinamidine synthase subunit PurS: AURUGA1_01495; phosphoribosylformylglycinamidine synthase subunit PurQ / glutaminase: purQ; phosphoribosylformylglycinamidine synthase subunit PurL: purL (AURUGA1_01498).
* 2-(Formamido)-N1-(5'-phosphoribosyl)acetamidine <=> Aminoimidazole ribotide. ATP + 2-(Formamido)-N1-(5'-phosphoribosyl)acetamidine <=> ADP + Orthophosphate + Aminoimidazole ribotide (R04208, EC 6.3.3.1). Catalysed by phosphoribosylformylglycinamidine cyclo-ligase: purM (AURUGA1_01518).
* Aminoimidazole ribotide <=> 5-Carboxyamino-1-(5-phospho-D-ribosyl)imidazole. ATP + Aminoimidazole ribotide + HCO3- <=> ADP + Orthophosphate + 5-Carboxyamino-1-(5-phospho-D-ribosyl)imidazole (R07404, EC 6.3.4.18). Catalysed by 5-(carboxyamino)imidazole ribonucleotide synthase: purK (AURUGA1_01290).
* 5-Carboxyamino-1-(5-phospho-D-ribosyl)imidazole <=> 1-(5-Phospho-D-ribosyl)-5-amino-4-imidazolecarboxylate (R07405, EC 5.4.99.18). Catalysed by 5-(carboxyamino)imidazole ribonucleotide mutase: purE (AURUGA1_01289).
* 1-(5-Phospho-D-ribosyl)-5-amino-4-imidazolecarboxylate <=> 1-(5'-Phosphoribosyl)-5-amino-4-(N-succinocarboxamide)-imidazole. ATP + 1-(5-Phospho-D-ribosyl)-5-amino-4-imidazolecarboxylate + L-Aspartate <=> ADP + Orthophosphate + 1-(5'-Phosphoribosyl)-5-amino-4-(N-succinocarboxamide)-imidazole (R04591, EC 6.3.2.6). Catalysed by phosphoribosylaminoimidazole-succinocarboxamide synthase: purC (AURUGA1_01478).
* 1-(5'-Phosphoribosyl)-5-amino-4-(N-succinocarboxamide)-imidazole <=> 1-(5'-Phosphoribosyl)-5-amino-4-imidazolecarboxamide. 1-(5'-Phosphoribosyl)-5-amino-4-(N-succinocarboxamide)-imidazole <=> Fumarate + 1-(5'-Phosphoribosyl)-5-amino-4-imidazolecarboxamide (R04559, EC 4.3.2.2). Catalysed by adenylosuccinate lyase: purB (AURUGA1_00055).
* 1-(5'-Phosphoribosyl)-5-amino-4-imidazolecarboxamide <=> 1-(5'-Phosphoribosyl)-5-formamido-4-imidazolecarboxamide. 10-Formyltetrahydrofolate + 1-(5'-Phosphoribosyl)-5-amino-4-imidazolecarboxamide <=> Tetrahydrofolate + 1-(5'-Phosphoribosyl)-5-formamido-4-imidazolecarboxamide (R04560, EC 2.1.2.3). Catalysed by phosphoribosylaminoimidazolecarboxamide formyltransferase / IMP cyclohydrolase: purH.
* 2-Octaprenyl-6-methoxy-1,4-benzoquinone <=> 2-Octaprenyl-3-methyl-6-methoxy-1,4-benzoquinone. 2-Octaprenyl-6-methoxy-1,4-benzoquinone + S-Adenosyl-L-methionine <=> 2-Octaprenyl-3-methyl-6-methoxy-1,4-benzoquinone + S-Adenosyl-L-homocysteine (R04990). Catalysed by demethylmenaquinone methyltransferase / 2-methoxy-6-polyprenyl-1,4-benzoquinol methylase: ubiE.
* dTDP-6-deoxy-beta-L-talose <=> dTDP-L-rhamnose (R10279, EC 5.1.3.25). Catalysed by dTDP-L-rhamnose 4-epimerase: wbiB (AURUGA1_01220).
* Very-long-chain acyl-CoA <=> Very-long-chain alpha-carboxyacyl-CoA. ATP + Very-long-chain acyl-CoA + HCO3- <=> ADP + Orthophosphate + Very-long-chain alpha-carboxyacyl-CoA (R13256, EC 6.4.1.-). Catalysed by acetyl-CoA/propionyl-CoA/long-chain acyl-CoA carboxylase, biotin carboxylase, biotin carboxyl carrier protein: accC; propionyl-CoA/long-chain acyl-CoA carboxylase carboxyl transferase subunit: accD5.
* UDP-glucose <=> D-Glucose 1-phosphate. UTP + D-Glucose 1-phosphate <=> Diphosphate + UDP-glucose (R00289, EC 2.7.7.9). Catalysed by UTP--glucose-1-phosphate uridylyltransferase: gtaB_1 (AURUGA1_01259), gtaB_2 (AURUGA1_01486).
* D-Fructose <=> D-Fructose 6-phosphate. ATP + D-Fructose <=> ADP + D-Fructose 6-phosphate (R00760, EC 2.7.1.4). Catalysed by fructokinase: kdgK (AURUGA1_00350).
* Sucrose <=> D-Fructose. Sucrose + H2O <=> D-Fructose + D-Glucose (R00801, EC 3.2.1.20, 3.2.1.26). Catalysed by alpha-glucosidase: malL_1 (AURUGA1_01038), malL_2 (AURUGA1_01451); beta-fructofuranosidase: bfrA (AURUGA1_01039).
* (S)-3-Methyl-2-oxopentanoic acid + Enzyme N6-(lipoyl)lysine <=> [Dihydrolipoyllysine-residue (2-methylpropanoyl)transferase] S-(2-methylbutanoyl)dihydrolipoyllysine + CO2 (R04225, EC 1.2.4.4). Catalysed by 2-oxoisovalerate dehydrogenase E1 component subunit alpha: bkdA (AURUGA1_00059); 2-oxoisovalerate dehydrogenase E1 component subunit beta: bkdB (AURUGA1_00060).
* Prephytoene diphosphate <=> all-trans-Phytoene + Diphosphate (R07270, EC 2.5.1.32). Catalysed by 15-cis-phytoene synthase: crtB.
* Enzyme N6-(dihydrolipoyl)lysine + NAD+ <=> Enzyme N6-(lipoyl)lysine + NADH + H+ (R07618, EC 1.8.1.4). Catalysed by dihydrolipoyl dehydrogenase: pdhD.

[Modules complete in this genome]
* Valine/isoleucine biosynthesis, pyruvate => valine / 2-oxobutanoate => isoleucine (M00019)
* Cysteine biosynthesis, serine => cysteine (M00021)
* Riboflavin biosynthesis, plants and bacteria, GTP => riboflavin/FMN/FAD (M00125)
* C10-C20 isoprenoid biosynthesis, bacteria (M00364)
* C10-C20 isoprenoid biosynthesis, archaea (M00365)
* Histidine biosynthesis, PRPP => histidine (M00026)
* Threonine biosynthesis, aspartate => homoserine => threonine (M00018)
* C5 isoprenoid biosynthesis, non-mevalonate pathway (M00096)
* Leucine biosynthesis, 2-oxoisovalerate => 2-oxoisocaproate (M00432)
